Model Exported from COBRA Toolbox (emilpaulitz/PCM): galactolipid synthesis, prokaryotic pathway
Organism: an organism or community that the file does not name
27 reactions and 4 genes.

- UDP-alpha-D-galactose [chloroplast] + [GL0201] DG(16:0/16:0) [chloroplastMembrane] => Uridine diphosphate [chloroplast] + H+, proton [chloroplast] + [GL0501] MGDG(16:0/16:0) [chloroplastMembrane]. monogalactosyldiacylglycerol synthase (EC 2.4.1.46), no gene assigned. PMID 11553816. KEGG R02691; MetaNetX MNXR147755.
- O2, oxygen [chloroplast] + 2 H+, proton [chloroplast] + 2 Reduced ferredoxin [chloroplast] + [GL0501] MGDG(16:0/16:0) [chloroplastMembrane] => 2 H2O, water [chloroplast] + 2 Oxidized ferredoxin [chloroplast] + [GL0501] MGDG(16:0/16:1(7Z)) [chloroplastMembrane]. palmitoyl-(glycerolipid) 7-desaturase (EC 1.14.19.42), encoded by ATSah_0_3G25010. PMID 15579662.
- O2, oxygen [chloroplast] + 2 H+, proton [chloroplast] + 2 Reduced ferredoxin [chloroplast] + [GL0501] MGDG(16:0/16:1(7Z)) [chloroplastMembrane] => 2 H2O, water [chloroplast] + 2 Oxidized ferredoxin [chloroplast] + [GL0501] MGDG(16:1(7Z)/16:1(7Z)) [chloroplastMembrane]. palmitoyl-(glycerolipid) 7-desaturase (EC 1.14.19.42), encoded by ATSah_0_3G25010. PMID 15579662.
- O2, oxygen [chloroplast] + 2 H+, proton [chloroplast] + 2 Reduced ferredoxin [chloroplast] + [GL0501] MGDG(16:1(7Z)/16:1(7Z)) [chloroplastMembrane] => 2 H2O, water [chloroplast] + 2 Oxidized ferredoxin [chloroplast] + [GL0501] MGDG(16:1(7Z)/16:2(7Z,10Z)) [chloroplastMembrane]. omega-6 fatty acid desaturase, chloroplastic (EC 1.14.19.23), encoded by ATSah_0_4G39280.
- O2, oxygen [chloroplast] + 2 H+, proton [chloroplast] + 2 Reduced ferredoxin [chloroplast] + [GL0501] MGDG(16:1(7Z)/16:2(7Z,10Z)) [chloroplastMembrane] => 2 H2O, water [chloroplast] + 2 Oxidized ferredoxin [chloroplast] + [GL0501] MGDG(16:2(7Z,10Z)/16:2(7Z,10Z)) [chloroplastMembrane]. omega-6 fatty acid desaturase, chloroplastic (EC 1.14.19.23), encoded by ATSah_0_4G39280.
- O2, oxygen [chloroplast] + 2 H+, proton [chloroplast] + 2 Reduced ferredoxin [chloroplast] + [GL0501] MGDG(16:2(7Z,10Z)/16:2(7Z,10Z)) [chloroplastMembrane] => 2 H2O, water [chloroplast] + 2 Oxidized ferredoxin [chloroplast] + [GL0501] MGDG(16:2(7Z,10Z)/16:3(7Z,10Z,13Z)) [chloroplastMembrane]. sn-2 acyl-lipid omega-3 desaturase, chloroplastic (EC 1.14.19.35), encoded by ATSah_0_3G20030 or ATSah_0_5G14320. PMID 15545277.
- UDP-alpha-D-galactose [chloroplast] + [GL0501] MGDG(16:1(7Z)/16:1(7Z)) [chloroplastMembrane] => Uridine diphosphate [chloroplast] + H+, proton [chloroplast] + [GL0501] DGDG(16:1(7Z)/16:1(7Z)) [chloroplastMembrane]. digalactosyldiacylglycerol synthase (EC 2.4.1.241), no gene assigned. KEGG R04469; MetaNetX MNXR148749.
- O2, oxygen [chloroplast] + 2 H+, proton [chloroplast] + 2 Reduced ferredoxin [chloroplast] + [GL0501] MGDG(18:1(9Z)/16:0), prokaryotic [chloroplastMembrane] => 2 H2O, water [chloroplast] + 2 Oxidized ferredoxin [chloroplast] + [GL0501] MGDG(18:1(9Z)/16:1(7Z)), prokaryotic [chloroplastMembrane]. palmitoyl-(glycerolipid) 7-desaturase (EC 1.14.19.42), encoded by ATSah_0_3G25010. PMID 15579662.
- O2, oxygen [chloroplast] + 2 H+, proton [chloroplast] + 2 Reduced ferredoxin [chloroplast] + [GL0501] MGDG(18:1(9Z)/16:1(7Z)), prokaryotic [chloroplastMembrane] => 2 H2O, water [chloroplast] + 2 Oxidized ferredoxin [chloroplast] + [GL0501] MGDG(18:2(9Z,12Z)/16:1(7Z)), prokaryotic [chloroplastMembrane]. omega-6 fatty acid desaturase, chloroplastic (EC 1.14.19.23), encoded by ATSah_0_4G39280.
- O2, oxygen [chloroplast] + 2 H+, proton [chloroplast] + 2 Reduced ferredoxin [chloroplast] + [GL0501] MGDG(18:2(9Z,12Z)/16:1(7Z)), prokaryotic [chloroplastMembrane] => 2 H2O, water [chloroplast] + 2 Oxidized ferredoxin [chloroplast] + [GL0501] MGDG(18:2(9Z,12Z)/16:2(7Z,10Z)), prokaryotic [chloroplastMembrane]. omega-6 fatty acid desaturase, chloroplastic (EC 1.14.19.23), encoded by ATSah_0_4G39280.
- O2, oxygen [chloroplast] + 2 H+, proton [chloroplast] + 2 Reduced ferredoxin [chloroplast] + [GL0501] MGDG(18:2(9Z,12Z)/16:2(7Z,10Z)), prokaryotic [chloroplastMembrane] => 2 H2O, water [chloroplast] + 2 Oxidized ferredoxin [chloroplast] + [GL0501] MGDG(18:2(9Z,12Z)/16:3(7Z,10Z,13Z)), prokaryotic [chloroplastMembrane]. sn-2 acyl-lipid omega-3 desaturase, chloroplastic (EC 1.14.19.35), encoded by ATSah_0_3G20030 or ATSah_0_5G14320. PMID 15545277.
- O2, oxygen [chloroplast] + 2 H+, proton [chloroplast] + 2 Reduced ferredoxin [chloroplast] + [GL0501] MGDG(18:2(9Z,12Z)/16:3(7Z,10Z,13Z)), prokaryotic [chloroplastMembrane] => 2 H2O, water [chloroplast] + 2 Oxidized ferredoxin [chloroplast] + [GL0501] MGDG(18:3(9Z,12Z,15Z)/16:3(7Z,10Z,13Z)), prokaryotic [chloroplastMembrane]. sn-2 acyl-lipid omega-3 desaturase, chloroplastic (EC 1.14.19.35), encoded by ATSah_0_3G20030 or ATSah_0_5G14320. PMID 15545277.
- O2, oxygen [chloroplast] + 2 H+, proton [chloroplast] + 2 Reduced ferredoxin [chloroplast] + [GL0501] MGDG(18:2(9Z,12Z)/16:2(7Z,10Z)), prokaryotic [chloroplastMembrane] => 2 H2O, water [chloroplast] + 2 Oxidized ferredoxin [chloroplast] + [GL0501] MGDG(18:3(9Z,12Z,15Z)/16:2(7Z,10Z)), prokaryotic [chloroplastMembrane]. sn-2 acyl-lipid omega-3 desaturase, chloroplastic (EC 1.14.19.35), encoded by ATSah_0_3G20030 or ATSah_0_5G14320. PMID 15545277.
- O2, oxygen [chloroplast] + 2 H+, proton [chloroplast] + 2 Reduced ferredoxin [chloroplast] + [GL0501] MGDG(18:3(9Z,12Z,15Z)/16:2(7Z,10Z)), prokaryotic [chloroplastMembrane] => 2 H2O, water [chloroplast] + 2 Oxidized ferredoxin [chloroplast] + [GL0501] MGDG(18:3(9Z,12Z,15Z)/16:3(7Z,10Z,13Z)), prokaryotic [chloroplastMembrane]. sn-2 acyl-lipid omega-3 desaturase, chloroplastic (EC 1.14.19.35), encoded by ATSah_0_3G20030 or ATSah_0_5G14320. PMID 15545277.
- O2, oxygen [chloroplast] + 2 H+, proton [chloroplast] + 2 Reduced ferredoxin [chloroplast] + [GL0501] MGDG(18:1(9Z)/16:1(7Z)), prokaryotic [chloroplastMembrane] => 2 H2O, water [chloroplast] + 2 Oxidized ferredoxin [chloroplast] + [GL0501] MGDG(18:1(9Z)/16:2(7Z,10Z)), prokaryotic [chloroplastMembrane]. omega-6 fatty acid desaturase, chloroplastic (EC 1.14.19.23), encoded by ATSah_0_4G39280.
- O2, oxygen [chloroplast] + 2 H+, proton [chloroplast] + 2 Reduced ferredoxin [chloroplast] + [GL0501] MGDG(18:1(9Z)/16:2(7Z,10Z)), prokaryotic [chloroplastMembrane] => 2 H2O, water [chloroplast] + 2 Oxidized ferredoxin [chloroplast] + [GL0501] MGDG(18:2(9Z,12Z)/16:2(7Z,10Z)), prokaryotic [chloroplastMembrane]. omega-6 fatty acid desaturase, chloroplastic (EC 1.14.19.23), encoded by ATSah_0_4G39280.
- O2, oxygen [chloroplast] + 2 H+, proton [chloroplast] + 2 Reduced ferredoxin [chloroplast] + [GL0501] MGDG(16:0/16:1(7Z)) [chloroplastMembrane] => 2 H2O, water [chloroplast] + 2 Oxidized ferredoxin [chloroplast] + [GL0501] MGDG(16:0/16:2(7Z,10Z)) [chloroplastMembrane]. omega-6 fatty acid desaturase, chloroplastic (EC 1.14.19.23), encoded by ATSah_0_4G39280.
- O2, oxygen [chloroplast] + 2 H+, proton [chloroplast] + 2 Reduced ferredoxin [chloroplast] + [GL0501] MGDG(16:0/16:2(7Z,10Z)) [chloroplastMembrane] => 2 H2O, water [chloroplast] + 2 Oxidized ferredoxin [chloroplast] + [GL0501] MGDG(16:0/16:3(7Z,10Z,13Z)) [chloroplastMembrane]. sn-2 acyl-lipid omega-3 desaturase, chloroplastic (EC 1.14.19.35), encoded by ATSah_0_3G20030 or ATSah_0_5G14320. PMID 15545277.
- O2, oxygen [chloroplast] + 2 H+, proton [chloroplast] + 2 Reduced ferredoxin [chloroplast] + [GL0501] DGDG(18:1(9Z)/16:0), prokaryotic [chloroplastMembrane] => 2 H2O, water [chloroplast] + 2 Oxidized ferredoxin [chloroplast] + [GL0501] DGDG(18:2(9Z,12Z)/16:0), prokaryotic [chloroplastMembrane]. omega-6 fatty acid desaturase, chloroplastic (EC 1.14.19.23), encoded by ATSah_0_4G39280.
- O2, oxygen [chloroplast] + 2 H+, proton [chloroplast] + 2 Reduced ferredoxin [chloroplast] + [GL0501] DGDG(18:2(9Z,12Z)/16:0), prokaryotic [chloroplastMembrane] => 2 H2O, water [chloroplast] + 2 Oxidized ferredoxin [chloroplast] + [GL0501] DGDG(18:3(9Z,12Z,15Z)/16:0), prokaryotic [chloroplastMembrane]. sn-2 acyl-lipid omega-3 desaturase, chloroplastic (EC 1.14.19.35), encoded by ATSah_0_3G20030 or ATSah_0_5G14320. PMID 15545277.
- O2, oxygen [chloroplast] + 2 H+, proton [chloroplast] + 2 Reduced ferredoxin [chloroplast] + [GL0501] DGDG(18:1(9Z)/16:2(7Z,10Z)), prokaryotic [chloroplastMembrane] => 2 H2O, water [chloroplast] + 2 Oxidized ferredoxin [chloroplast] + [GL0501] DGDG(18:2(9Z,12Z)/16:2(7Z,10Z)), prokaryotic [chloroplastMembrane]. omega-6 fatty acid desaturase, chloroplastic (EC 1.14.19.23), encoded by ATSah_0_4G39280.
- O2, oxygen [chloroplast] + 2 H+, proton [chloroplast] + 2 Reduced ferredoxin [chloroplast] + [GL0501] DGDG(18:2(9Z,12Z)/16:2(7Z,10Z)), prokaryotic [chloroplastMembrane] => 2 H2O, water [chloroplast] + 2 Oxidized ferredoxin [chloroplast] + [GL0501] DGDG(18:3(9Z,12Z,15Z)/16:2(7Z,10Z)), prokaryotic [chloroplastMembrane]. sn-2 acyl-lipid omega-3 desaturase, chloroplastic (EC 1.14.19.35), encoded by ATSah_0_3G20030 or ATSah_0_5G14320. PMID 15545277.
- O2, oxygen [chloroplast] + 2 H+, proton [chloroplast] + 2 Reduced ferredoxin [chloroplast] + [GL0501] DGDG(16:1(7Z)/16:1(7Z)) [chloroplastMembrane] => 2 H2O, water [chloroplast] + 2 Oxidized ferredoxin [chloroplast] + [GL0501] DGDG(16:1(7Z)_16:2(7Z,10Z)) [chloroplastMembrane]. omega-6 fatty acid desaturase, chloroplastic (EC 1.14.19.23), encoded by ATSah_0_4G39280.
- O2, oxygen [chloroplast] + 2 H+, proton [chloroplast] + 2 Reduced ferredoxin [chloroplast] + [GL0501] DGDG(16:1(7Z)_16:2(7Z,10Z)) [chloroplastMembrane] => 2 H2O, water [chloroplast] + 2 Oxidized ferredoxin [chloroplast] + [GL0501] DGDG(16:2(7Z,10Z)/16:2(7Z,10Z)) [chloroplastMembrane]. omega-6 fatty acid desaturase, chloroplastic (EC 1.14.19.23), encoded by ATSah_0_4G39280.
- O2, oxygen [chloroplast] + 2 H+, proton [chloroplast] + 2 Reduced ferredoxin [chloroplast] + [GL0501] DGDG(16:2(7Z,10Z)/16:2(7Z,10Z)) [chloroplastMembrane] => 2 H2O, water [chloroplast] + 2 Oxidized ferredoxin [chloroplast] + [GL0501] DGDG(16:2(7Z,10Z)/16:3(7Z,10Z,13Z)) [chloroplastMembrane]. sn-2 acyl-lipid omega-3 desaturase, chloroplastic (EC 1.14.19.35), encoded by ATSah_0_3G20030 or ATSah_0_5G14320. PMID 15545277.
- O2, oxygen [chloroplast] + 2 H+, proton [chloroplast] + 2 Reduced ferredoxin [chloroplast] + [GL0501] DGDG(18:2(9Z,12Z)/16:3(7Z,10Z,13Z)), prokaryotic [chloroplastMembrane] => 2 H2O, water [chloroplast] + 2 Oxidized ferredoxin [chloroplast] + [GL0501] DGDG(18:3(9Z,12Z,15Z)/16:3(7Z,10Z,13Z)), prokaryotic [chloroplastMembrane]. sn-2 acyl-lipid omega-3 desaturase, chloroplastic (EC 1.14.19.35), encoded by ATSah_0_3G20030 or ATSah_0_5G14320. PMID 15545277.
- UDP-alpha-D-galactose [chloroplast] + [GL0201] DG(18:1(9Z)/16:0), prokaryotic [chloroplastMembrane] => Uridine diphosphate [chloroplast] + H+, proton [chloroplast] + [GL0501] MGDG(18:1(9Z)/16:0), prokaryotic [chloroplastMembrane]. monogalactosyldiacylglycerol synthase (EC 2.4.1.46), no gene assigned. PMID 11553816. KEGG R02691; MetaNetX MNXR147755.

Genes: ATSah_0_3G25010, ATSah_0_4G39280, ATSah_0_3G20030, ATSah_0_5G14320